Starch and sucrose metabolism in Prevotella dentalis DSM 3688
Subsystem of 908937.9 (emmamglass/PATHGENN), a genome-scale metabolic model of Prevotella dentalis DSM 3688. It holds 12 reactions and 24 genes.
The model file names no subsystems; reactions are grouped by the subsystem or pathway that their identifiers have in BiGG, VMH, KEGG or MetaCyc, so a group may be only a fragment of its pathway.
The model names genes by KEGG entries, such as pdt:Prede_1111. These are probably homologs, not this organism's own genes.

1. 1,4-alpha-D-Glucan:orthophosphate alpha-D-glucosyltransferase (rxn31426_c), EC 2.4.1.1
   Glucose-1-phosphate + Amylose <=> Starch + Phosphate  (cytosol)
   Genes: pdt:Prede_1111 or osp:Odosp_0296 or pdt:Prede_1113 or pdt:Prede_0391 or pru:PRU_1371

2. D-Glucoside glucohydrolase (rxn06403_c), EC 3.2.1.21
   D-Glucoside + H2O <=> ROH + D-Glucose  (cytosol)
   Genes: noa:BKM31_32915 or lpk:LACPI_0678 or pdt:Prede_1842 or mfol:DXT68_14260 or pdt:Prede_1835 or pdt:Prede_2178 or now:GBF35_11770 or pru:PRU_2312

3. Cellobiose Glucohydrolase (rxn33580_c), EC 3.2.1.21
   CELB + H2O <=> 2 beta-D-Glucose  (cytosol)
   Genes: noa:BKM31_32915 or lpk:LACPI_0678 or pdt:Prede_1842 or mfol:DXT68_14260 or pdt:Prede_1835 or pdt:Prede_2178 or now:GBF35_11770 or pru:PRU_2312

4. Cellobiose:Phosphate Alpha-D-Glucosyltransferase (rxn15098_c), EC 2.4.1.20
   Glucose-1-phosphate + beta-D-Glucose => beta-Cellobiose + Phosphate  (cytosol)
   Genes: pdt:Prede_2172

5. Adenosine Diphosphate Glucose Pyrophosphorylase (rxn19776_c), EC 2.7.7.27
   ATP + Glucose-1-phosphate => ADPglucose + PPi  (cytosol)
   Genes: spon:HME9304_00711

6. beta-D-Glucose 1-phosphate 1,6-phosphomutase (rxn01967_c), EC 5.4.2.6
   beta-D-Glucose 1-phosphate <=> beta-D-Glucose 6-phosphate  (cytosol)
   Genes: pdt:Prede_0647 or pdt:Prede_1514

7. UDP glucuronic epimerase (rxn38824_c), EC 5.1.3.6
   UDPglucuronate <=> UDPgalacturonate  (cytosol)
   Genes: deo:CAY53_10930

8. maltose glucohydrolase (rxn32595_c), EC 3.2.1.20
   Maltose + H2O <=> 2 ALPHA-D-GLUCOSE  (cytosol)
   Genes: gsr:GS3922_12440 or hyj:FHG12_11455

9. R06088 (rxn28256_c), EC 3.2.1.20, 3.2.1.26, 3.2.1.48
   H2O + Sucrose <=> ALPHA-D-GLUCOSE + FRUCTOSE  (cytosol)
   Genes: gsr:GS3922_12440 or kpj:N559_3834 or hyj:FHG12_11455

10. Hexokinase (rxn38344_c), EC 2.7.1.1, 2.7.1.4
   FRUCTOSE + ATP <=> ADP + H+ + 6-O-phosphonato-beta-D-fructofuranose  (cytosol)
   Genes: pdt:Prede_1504 or pdt:Prede_0044

11. Udp-Glucuronate Decarboxylase (rxn32978_c), EC 4.1.1.35
   H+ + UDPglucuronate => UDP-xylose + CO2  (cytosol)
   Genes: pdo:PSDT_0215

12. Beta-Fructofuranosidase (rxn30018_c), EC 3.2.1.26
   6-Phosphosucrose + H2O <=> D-glucose-6-phosphate + D-Fructose  (cytosol)
   Genes: kpj:N559_3834